One subsystem of AGORA2 Enterococcus faecalis SF339, a genome-scale metabolic model of Enterococcus faecalis SF339, version 2.01: 4 reactions and 1 gene.

1. L-Glutamate 5-Semialdehyde Dehydratase (Spontaneous)
   L-Glutamate 5-semialdehyde -> 1-Pyrroline-5-carboxylate + Water + proton  (cytosol)

2. ornithine carbamoyltransferase, EC 2.1.3.3
   Carbamoyl phosphate + Ornithine <-> L-citrulline + proton + hydrogenphosphate  (cytosol)
   Genes: 1169305.3.127_21.peg

3. Ornithine Decarboxylase, EC 4.1.1.17
   proton + Ornithine -> Carbon dioxide + Putrescine  (cytosol)

4. Spermidine Synthase, EC 2.5.1.16
   S-Adenosylmethioninamine + Putrescine -> 5-Methylthioadenosine + proton + Spermidine  (cytosol)

Subsystem: Urea cycle